A KEGG organism pathway
Organism: Clostridium botulinum H04402 065 (Prokaryotes > Bacteria > Clostridia > Clostridium)
Projected from a reference pathway through KEGG orthologs, so not all of it need apply to this organism.

Reactions
- L-Aspartate => 4-Phospho-L-aspartate. ATP + L-Aspartate <=> ADP + 4-Phospho-L-aspartate (R00480, EC 2.7.2.4). Catalysed by aspartate kinase: H04402_01712, H04402_02436, H04402_03430.
- Pyruvate + L-Aspartate 4-semialdehyde => (2S,4S)-4-Hydroxy-2,3,4,5-tetrahydrodipicolinate. L-Aspartate 4-semialdehyde + Pyruvate <=> (2S,4S)-4-Hydroxy-2,3,4,5-tetrahydrodipicolinate + H2O (R10147, EC 4.3.3.7). Catalysed by 4-hydroxy-tetrahydrodipicolinate synthase: H04402_03235.
- (2S,4S)-4-Hydroxy-2,3,4,5-tetrahydrodipicolinate => 2,3,4,5-Tetrahydrodipicolinate. 2,3,4,5-Tetrahydrodipicolinate + NAD+ + H2O <=> (2S,4S)-4-Hydroxy-2,3,4,5-tetrahydrodipicolinate + NADH + H+ (R04198, EC 1.17.1.8). Catalysed by 4-hydroxy-tetrahydrodipicolinate reductase: H04402_00849, H04402_03236.
- (2S,4S)-4-Hydroxy-2,3,4,5-tetrahydrodipicolinate => 2,3,4,5-Tetrahydrodipicolinate. 2,3,4,5-Tetrahydrodipicolinate + NADP+ + H2O <=> (2S,4S)-4-Hydroxy-2,3,4,5-tetrahydrodipicolinate + NADPH + H+ (R04199, EC 1.17.1.8). Catalysed by 4-hydroxy-tetrahydrodipicolinate reductase: H04402_00849, H04402_03236.

Other genes on the map
- H04402_03234: aspartate-semialdehyde dehydrogenase [K00133; EC 1.2.1.11]

Name of this pathway: Monobactam biosynthesis - Clostridium botulinum H04402 065
KEGG pathway cbj00261
Class: Metabolism > Biosynthesis of other secondary metabolites

Monobactams are beta-lactam antibiotics containing a monocyclic beta-lactam nucleus, which is structurally different from penicillin and cephalosporin core structures with another fused ring. This diagram shows biosynthesis of nocardicin A, a naturally occurring monobactam, via the pentapeptide formed by condensation of L-4-hydroxyphenylglycine (L-pHPG), L-arginine and L-serine. Other naturally occurring monobactams are also shown but the biosynthetic pathway is not yet fully characterized. Sulfazecin and other 3-aminomonobactamic acid derivatives are derived from serine or threonine, and tabtoxinine-beta-lactam is a phytotoxin. Aztreonam, a synthetic monobactam originally isolated as SQ 26,180 from Chromobacterium violaceum, is the first clinically used monobactam.
